Vitamin B2 metabolism in Staphylococcus aureus M0438
Subsystem of AGORA2 Staphylococcus aureus M0438, a genome-scale metabolic model of Staphylococcus aureus M0438, version 2.01. It holds 14 reactions and 13 genes.

1. 3,4-Dihydroxy-2-butanone-4-phosphate synthase, EC 4.1.99.12
   D-ribulose 5-phosphate(2-) => 3,4-dihydroxy-2-butanone 4-phosphate + Formate + H+  (cytosol)
   Genes: 1158531.3.1716_6.peg
   MetaNetX MNXR26412

2. riboflavin synthase, EC 2.5.1.9
   4-(1-D-Ribitylamino)-5-aminouracil + 3,4-dihydroxy-2-butanone 4-phosphate => 6,7-Dimethyl-8-(1-D-ribityl)lumazine + 2 H2O + phosphate  (cytosol)
   Genes: 1158531.3.1715_8.peg
   MetaNetX MNXR82301

3. riboflavin synthase, EC 2.5.1.9
   2 6,7-Dimethyl-8-(1-D-ribityl)lumazine => 4-(1-D-Ribitylamino)-5-aminouracil + Riboflavin  (cytosol)
   Genes: 1158531.3.1717_10.peg
   MetaNetX MNXR84099

4. Riboflavin Kinase, EC 2.7.1.26
   ATP + Riboflavin => ADP + FMN + H+  (cytosol)
   Genes: 1158531.3.1164_17_19.peg
   KEGG R00549; MetaNetX MNXR103429

5. FMN Adenylyltransferase, EC 2.7.7.2
   ATP + FMN + H+ => FAD + Diphosphate  (cytosol)
   Genes: 1158531.3.1164_17_19.peg
   Rhea 17240; KEGG R00161; MetaNetX MNXR95501

6. FMN reductase, EC 1.5.1.29
   FMN + H+ + NADH => Reduced FMN + NAD+  (cytosol)
   Genes: UIA_RS04405
   MetaNetX MNXR69003

7. diaminohydroxyphosphoribosylaminopryrimidine deaminase (25drapp), EC 3.5.4.26
   2,5-Diamino-6-(ribosylamino)-4-(3H)-pyrimidinone 5-phosphate + H2O + H+ => 5-Amino-6-(5-phosphoribosylamino)uracil + Ammonium  (cytosol)
   Genes: 1158531.3.1718_2_5.peg

8. 5-amino-6-(5-phosphoribosylamino)uracil reductase, EC 1.1.1.193
   5-Amino-6-(5-phosphoribosylamino)uracil + H+ + NADPH => 5-Amino-6-(5-phosphoribitylamino)uracil + NADP+  (cytosol)
   Genes: 1158531.3.1718_2_5.peg
   MetaNetX MNXR745

9. pyrimidine phosphatase, EC 3.1.3.-
   5-Amino-6-(5-phosphoribitylamino)uracil + H2O => 4-(1-D-Ribitylamino)-5-aminouracil + phosphate  (cytosol)
   Genes: 1158531.3.860.peg
   MetaNetX MNXR4352

10. Ferroxidase, EC 1.16.3.1
   4 Fe2+ + 4 H+ + O2 => 4 Fe3+ + 2 H2O  (cytosol)
   Genes: UIA_RS13745
   MetaNetX MNXR2250

11. GTP cyclohydrolase II, EC 3.5.4.25
   GTP + 3 H2O => 2,5-Diamino-6-hydroxy-4-(5-phosphoribosylamino)-pyrimidine + Formate + 2 H+ + Diphosphate  (cytosol)
   Genes: 1158531.3.1716_6.peg
   MetaNetX MNXR2835

12. diaminohydroxyphosphoribosylaminopyrimidine deaminase, EC 3.5.4.26
   2,5-Diamino-6-hydroxy-4-(5-phosphoribosylamino)-pyrimidine + H2O + H+ => 5-Amino-6-(5-phosphoribosylamino)uracil + Ammonium  (cytosol)
   Genes: UIA_RS12060 and UIA_RS12060
   MetaNetX MNXR82287

13. GTP diphosphokinase, EC 2.7.6.5
   ATP + GTP => AMP + Guanosine 3-diphosphate 5-triphosphate + H+  (cytosol)
   Genes: UIA_RS11335 or (UIA_RS07695 or UIA_RS15715)
   MetaNetX MNXR69192

14. 5-Nucleotidase (dTMP), EC 3.1.3.35, 3.1.3.5, 3.1.3.89
   H2O + NMN => phosphate + N-Ribosylnicotinamide  (cytosol)
   Genes: UIA_RS16950
   MetaNetX MNXR15016